Vitamin B12 and protoheme metabolism in an organism or community that the file does not name
Subsystem of SRR9220424.asm1 (Gibbons-Lab/2021_microbiome_course_data), a genome-scale metabolic model of an organism or community that the file does not name. It holds 3 reactions and 1 gene.
The model file names no subsystems; reactions are grouped by the subsystem or pathway that their identifiers have in BiGG, VMH, KEGG or MetaCyc, so a group may be only a fragment of its pathway.

1. GDOCBIK
   Adenosyl cobinamide + GTP <-> Adenosyl cobinamide phosphate + GDP + H+  (cytosol)

2. SAMU3
   S-Adenosyl-L-methionine + 7 H+ + Uroporphyrinogen III -> S-Adenosyl-L-homocysteine + Precorrin-1  (cytosol)
   Genes: k79_247_8

3. ALMPC
   S-Adenosyl-L-methionine + Precorrin-1 -> S-Adenosyl-L-homocysteine + Dihydrosirohydrochlorin + 8 H+  (cytosol)
   Genes: k79_247_8